One subsystem of AGORA2 Bifidobacterium breve MCC 1340, a genome-scale metabolic model of Bifidobacterium breve MCC 1340, version 2.01: 4 reactions and 7 genes.

reaction | equation | compartment | EC | gene rule | PMID
5aizc decarboxylase | 5-amino-1-(5-phospho-D-ribosyl)imidazole-4-carboxylate + H+ => 5-amino-1-(5-phospho-D-ribosyl)imidazole + CO2 | cytosol | 4.1.1.21 | (BBM1340_RS05650 and BBM1340_RS05655) or BBM1340_RS05650 or BBM1340_RS05655 | -
adenosine hydrolase | Adenosine + H2O => Adenine + D-ribose | cytosol | 3.2.2.8 | BBM1340_RS06440 or BBM1340_RS01995 | -
5-Nucleotidase (IMP) | H2O + IMP => Inosine + phosphate | cytosol | 3.1.3.5, 3.1.3.99 | BBM1340_RS08540 | -
xanthine phosphoribosyltransferase | 5-Phospho-alpha-D-ribose 1-diphosphate + Xanthine => Diphosphate + Xanthosine 5-phosphate | cytosol | 2.4.2.22, 2.4.2.8 | BBM1340_RS01610 or BBM1340_RS02575 | -

Genes: BBM1340_RS05650, BBM1340_RS05655, BBM1340_RS06440, BBM1340_RS01995, BBM1340_RS08540, BBM1340_RS01610, BBM1340_RS02575

Subsystem: Purine catabolism